One subsystem of eciCHO3595_unblocked (LewisLabUCSD/iCHO3K), a genome-scale metabolic model of an organism or community that the file does not name: 44 reactions and 39 genes.
The model file names no subsystems; reactions are grouped by the subsystem or pathway that their identifiers have in BiGG, VMH, KEGG or MetaCyc, so a group may be only a fragment of its pathway.

1. UDP-D-galactose:D-xylose galactosyltransferase, Golgi apparatus
   udpgalactose + xyl-l-ser (protein) => H+ + udp c9h11n2o12p2 + gal-xyl-l-ser (protein)  (Golgi apparatus)
   Genes: G_100769652

2. UDP-D-galactose:galactosylxylose galactosyltransferase, Golgi apparatus, EC 2.4.1.134
   udpgalactose + gal-xyl-l-ser (protein) => H+ + udp c9h11n2o12p2 + (gal)2-xyl-l-ser (protein)  (Golgi apparatus)
   Genes: G_100767598

3. UDP-D-glucuronate:galactosylgalactosylxylose glucuronosyltransferase, Golgi apparatus
   udp-d-glucuronate + (gal)2-xyl-l-ser (protein) => H+ + udp c9h11n2o12p2 + chondroitin sulfate/heparan sulfate linkage region (glca-(gal)2-xyl-l-ser (protein))  (Golgi apparatus)
   Genes: G_100750701 or G_100689419 or G_100756696

4. UDPGal-chondroitin acetylgalactosaminyltransferase I, Golgi
   udp-n-acetyl-d-galactosamine + chondroitin sulfate/heparan sulfate linkage region (glca-(gal)2-xyl-l-ser (protein)) => H+ + udp c9h11n2o12p2 + chondroitin sulfate precursor (galnac-glca-(gal)2-xyl-l-ser (protein))  (Golgi apparatus)
   Genes: G_100754969 or G_100770830

5. chondroitin 4-sulfotransferase, Golgi apparatus
   2 3'-phosphoadenosine 5'-phosphosulfate; (2r,3s,4r,5r)-5-(6-amino-9h-purin-9-yl)-4-hydroxy-2-({[(sulfonatooxy)phosphinato]oxy}methyl)oxolan-3-yl phosphate + chondroitin sulfate precursor (galnac-glca-(gal)2-xyl-l-ser (protein)) => 2 H+ + 2 adenosine 3',5'-bismonophosphate + chondroitin sulfate a (galnac4s-glca), b (idoa2s-galnac4s), and e (galnac4,6dis-glca), precursor 1  (Golgi apparatus)
   Genes: G_100762689 or G_100753239 or G_100771243 or G_100771304

6. chondroitin glucuronyltransferase II, Golgi apparatus
   udp-d-glucuronate + chondroitin sulfate a (galnac4s-glca), b (idoa2s-galnac4s), and e (galnac4,6dis-glca), precursor 1 => H+ + udp c9h11n2o12p2 + chondroitin sulfate a (galnac4s-glca) and b (idoa2s-galnac4s), precursor 2  (Golgi apparatus)
   Genes: (G_100770803 and G_100765856) or (G_100767985 and G_100765856) or (G_100770803 and G_100760284) or (G_100767985 and G_100760284)

7. uridine diphosphoacetylgalactosamine-chondroitin acetylgalactosaminyltransferase II, Golgi
   udp-n-acetyl-d-glucosamine + chondroitin sulfate a (galnac4s-glca) and b (idoa2s-galnac4s), precursor 2 => H+ + udp c9h11n2o12p2 + chondroitin sulfate a (galnac4s-glca) and b (idoa2s-galnac4s), precursor 3  (Golgi apparatus)
   Genes: (G_100770803 and G_100765856) or (G_100767985 and G_100765856) or G_100770830 or G_100754969

8. chondroitin-glucuronate 5-epimerase
   chondroitin sulfate a (galnac4s-glca) and b (idoa2s-galnac4s), precursor 3 => chondroitin sulfate b (idoa2s-galnac4s), precursor 4  (Golgi apparatus)
   Genes: G_100775050

9. chondroitin 4-sulfotransferase, Golgi apparatus
   3'-phosphoadenosine 5'-phosphosulfate; (2r,3s,4r,5r)-5-(6-amino-9h-purin-9-yl)-4-hydroxy-2-({[(sulfonatooxy)phosphinato]oxy}methyl)oxolan-3-yl phosphate + chondroitin sulfate b (idoa2s-galnac4s), precursor 4 => H+ + adenosine 3',5'-bismonophosphate + chondroitin sulfate b (idoa2s-galnac4s), precursor 5  (Golgi apparatus)
   Genes: G_100762689 or G_100753239 or G_100771243 or G_100771304

10. uronyl 2-sulfotransferase, Golgi
   3'-phosphoadenosine 5'-phosphosulfate; (2r,3s,4r,5r)-5-(6-amino-9h-purin-9-yl)-4-hydroxy-2-({[(sulfonatooxy)phosphinato]oxy}methyl)oxolan-3-yl phosphate + chondroitin sulfate b (idoa2s-galnac4s), precursor 5 => H+ + adenosine 3',5'-bismonophosphate + chondroitin sulfate b / dermatan sulfate (idoa2s-galnac4s) proteoglycan  (Golgi apparatus)
   Genes: G_100760763

11. chondroitin 4-sulfotransferase, Golgi apparatus
   3'-phosphoadenosine 5'-phosphosulfate; (2r,3s,4r,5r)-5-(6-amino-9h-purin-9-yl)-4-hydroxy-2-({[(sulfonatooxy)phosphinato]oxy}methyl)oxolan-3-yl phosphate + chondroitin sulfate a (galnac4s-glca) and b (idoa2s-galnac4s), precursor 3 => H+ + adenosine 3',5'-bismonophosphate + chondroitin sulfate a (galnac4s-glca) proteoglycan  (Golgi apparatus)
   Genes: G_100762689 or G_100753239 or G_100771243 or G_100771304

12. chondroitin 6-sulfotransferase, Golgi apparatus
   2 3'-phosphoadenosine 5'-phosphosulfate; (2r,3s,4r,5r)-5-(6-amino-9h-purin-9-yl)-4-hydroxy-2-({[(sulfonatooxy)phosphinato]oxy}methyl)oxolan-3-yl phosphate + chondroitin sulfate a (galnac4s-glca), b (idoa2s-galnac4s), and e (galnac4,6dis-glca), precursor 1 => 2 H+ + 2 adenosine 3',5'-bismonophosphate + chondroitin sulfate e (galnac4,6dis-glca), precursor 2  (Golgi apparatus)
   Genes: G_103163077

13. chondroitin glucuronyltransferase II, Golgi apparatus
   udp-d-glucuronate + chondroitin sulfate e (galnac4,6dis-glca), precursor 2 => H+ + udp c9h11n2o12p2 + chondroitin sulfate e (galnac4,6dis-glca), precursor 3  (Golgi apparatus)
   Genes: (G_100770803 and G_100765856) or (G_100767985 and G_100765856) or (G_100770803 and G_100760284) or (G_100767985 and G_100760284)

14. uridine diphosphoacetylgalactosamine-chondroitin acetylgalactosaminyltransferase II, Golgi
   udp-n-acetyl-d-glucosamine + chondroitin sulfate e (galnac4,6dis-glca), precursor 3 => H+ + udp c9h11n2o12p2 + chondroitin sulfate e (galnac4,6dis-glca), precursor 4  (Golgi apparatus)
   Genes: (G_100770803 and G_100765856) or (G_100767985 and G_100765856) or G_100770830 or G_100754969

15. chondroitin 4-sulfotransferase, Golgi apparatus
   3'-phosphoadenosine 5'-phosphosulfate; (2r,3s,4r,5r)-5-(6-amino-9h-purin-9-yl)-4-hydroxy-2-({[(sulfonatooxy)phosphinato]oxy}methyl)oxolan-3-yl phosphate + chondroitin sulfate e (galnac4,6dis-glca), precursor 4 => H+ + adenosine 3',5'-bismonophosphate + chondroitin sulfate e (galnac4,6dis-glca), precursor 5a  (Golgi apparatus)
   Genes: G_100762689 or G_100753239 or G_100771243 or G_100771304

16. chondroitin 6-sulfotransferase, Golgi apparatus
   3'-phosphoadenosine 5'-phosphosulfate; (2r,3s,4r,5r)-5-(6-amino-9h-purin-9-yl)-4-hydroxy-2-({[(sulfonatooxy)phosphinato]oxy}methyl)oxolan-3-yl phosphate + chondroitin sulfate e (galnac4,6dis-glca), precursor 5a => H+ + adenosine 3',5'-bismonophosphate + chondroitin sulfate e (galnac4,6dis-glca) proteoglycan  (Golgi apparatus)
   Genes: G_103163077

17. chondroitin 6-sulfotransferase, Golgi apparatus
   3'-phosphoadenosine 5'-phosphosulfate; (2r,3s,4r,5r)-5-(6-amino-9h-purin-9-yl)-4-hydroxy-2-({[(sulfonatooxy)phosphinato]oxy}methyl)oxolan-3-yl phosphate + chondroitin sulfate e (galnac4,6dis-glca), precursor 4 => H+ + adenosine 3',5'-bismonophosphate + chondroitin sulfate e (galnac4,6dis-glca), precursor 5b  (Golgi apparatus)
   Genes: G_100765877 or G_100689173 or G_100763313

18. chondroitin 4-sulfotransferase, Golgi apparatus
   3'-phosphoadenosine 5'-phosphosulfate; (2r,3s,4r,5r)-5-(6-amino-9h-purin-9-yl)-4-hydroxy-2-({[(sulfonatooxy)phosphinato]oxy}methyl)oxolan-3-yl phosphate + chondroitin sulfate e (galnac4,6dis-glca), precursor 5b => H+ + adenosine 3',5'-bismonophosphate + chondroitin sulfate e (galnac4,6dis-glca) proteoglycan  (Golgi apparatus)

19. chondroitin 6-sulfotransferase, Golgi apparatus
   2 3'-phosphoadenosine 5'-phosphosulfate; (2r,3s,4r,5r)-5-(6-amino-9h-purin-9-yl)-4-hydroxy-2-({[(sulfonatooxy)phosphinato]oxy}methyl)oxolan-3-yl phosphate + chondroitin sulfate precursor (galnac-glca-(gal)2-xyl-l-ser (protein)) => 2 H+ + 2 adenosine 3',5'-bismonophosphate + chondroitin sulfate c (galnac6s-glca) and d (glcnac6s-glca2s), precursor 1  (Golgi apparatus)
   Genes: G_100765877 or G_100689173 or G_100763313

20. chondroitin glucuronyltransferase II, Golgi apparatus
   udp-d-glucuronate + chondroitin sulfate c (galnac6s-glca) and d (glcnac6s-glca2s), precursor 1 => H+ + udp c9h11n2o12p2 + chondroitin sulfate c (galnac6s-glca), precursor 2  (Golgi apparatus)
   Genes: (G_100770803 and G_100765856) or (G_100767985 and G_100765856) or (G_100770803 and G_100760284) or (G_100767985 and G_100760284)

21. uridine diphosphoacetylgalactosamine-chondroitin acetylgalactosaminyltransferase II, Golgi
   udp-n-acetyl-d-glucosamine + chondroitin sulfate c (galnac6s-glca), precursor 2 => H+ + udp c9h11n2o12p2 + chondroitin sulfate c (galnac6s-glca), precursor 3  (Golgi apparatus)
   Genes: (G_100770803 and G_100765856) or (G_100767985 and G_100765856) or G_100770830 or G_100754969

22. chondroitin 6-sulfotransferase, Golgi apparatus
   3'-phosphoadenosine 5'-phosphosulfate; (2r,3s,4r,5r)-5-(6-amino-9h-purin-9-yl)-4-hydroxy-2-({[(sulfonatooxy)phosphinato]oxy}methyl)oxolan-3-yl phosphate + chondroitin sulfate c (galnac6s-glca), precursor 3 => H+ + adenosine 3',5'-bismonophosphate + chondroitin sulfate c (galnac6s-glca) proteoglycan  (Golgi apparatus)
   Genes: G_100765877 or G_100689173 or G_100763313

23. chondroitin 2-sulfotransferase, Golgi
   3'-phosphoadenosine 5'-phosphosulfate; (2r,3s,4r,5r)-5-(6-amino-9h-purin-9-yl)-4-hydroxy-2-({[(sulfonatooxy)phosphinato]oxy}methyl)oxolan-3-yl phosphate + chondroitin sulfate c (galnac6s-glca) and d (glcnac6s-glca2s), precursor 1 => H+ + adenosine 3',5'-bismonophosphate + chondroitin sulfate d (glcnac6s-glca2s) precursor 2  (Golgi apparatus)
   Genes: G_100760763

24. chondroitin glucuronyltransferase II, Golgi apparatus
   udp-d-glucuronate + chondroitin sulfate d (glcnac6s-glca2s) precursor 2 => H+ + udp c9h11n2o12p2 + chondroitin sulfate d (glcnac6s-glca2s), precursor 3  (Golgi apparatus)
   Genes: (G_100770803 and G_100765856) or (G_100767985 and G_100765856) or (G_100770803 and G_100760284) or (G_100767985 and G_100760284)

25. uridine diphosphoacetylgalactosamine-chondroitin acetylgalactosaminyltransferase II, Golgi
   udp-n-acetyl-d-glucosamine + chondroitin sulfate d (glcnac6s-glca2s), precursor 3 => H+ + udp c9h11n2o12p2 + chondroitin sulfate d (glcnac6s-glca2s), precursor 4  (Golgi apparatus)
   Genes: (G_100770803 and G_100765856) or (G_100767985 and G_100765856) or G_100770830 or G_100754969

26. chondroitin 6-sulfotransferase, Golgi apparatus
   3'-phosphoadenosine 5'-phosphosulfate; (2r,3s,4r,5r)-5-(6-amino-9h-purin-9-yl)-4-hydroxy-2-({[(sulfonatooxy)phosphinato]oxy}methyl)oxolan-3-yl phosphate + chondroitin sulfate d (glcnac6s-glca2s), precursor 4 => H+ + adenosine 3',5'-bismonophosphate + chondroitin sulfate d (glcnac6s-glca2s), precursor 5  (Golgi apparatus)
   Genes: G_100765877 or G_100689173 or G_100763313

27. chondroitin 2-sulfotransferase, Golgi
   3'-phosphoadenosine 5'-phosphosulfate; (2r,3s,4r,5r)-5-(6-amino-9h-purin-9-yl)-4-hydroxy-2-({[(sulfonatooxy)phosphinato]oxy}methyl)oxolan-3-yl phosphate + chondroitin sulfate d (glcnac6s-glca2s), precursor 5 => H+ + adenosine 3',5'-bismonophosphate + chondroitin sulfate d (glcnac6s-glca2s) proteoglycan  (Golgi apparatus)
   Genes: G_100760763

28. chondroitin 4-sulfotransferase, Golgi apparatus
   2 3'-phosphoadenosine 5'-phosphosulfate; (2r,3s,4r,5r)-5-(6-amino-9h-purin-9-yl)-4-hydroxy-2-({[(sulfonatooxy)phosphinato]oxy}methyl)oxolan-3-yl phosphate + chondroitin sulfate c (galnac6s-glca) and d (glcnac6s-glca2s), precursor 1 => 2 H+ + 2 adenosine 3',5'-bismonophosphate + chondroitin sulfate e (galnac4,6dis-glca), precursor 2  (Golgi apparatus)

29. heparan glucuronyltransferase II
   udp-d-glucuronate + heparan sulfate, precursor 1 => H+ + udp c9h11n2o12p2 + heparan sulfate, precursor 2  (Golgi apparatus)
   Genes: G_100689334 and G_100751585

30. Alpha-N-acetylglucosaminyltransferase II
   udp-n-acetyl-d-glucosamine + heparan sulfate, precursor 2 => H+ + udp c9h11n2o12p2 + heparan sulfate, precursor 3  (Golgi apparatus)
   Genes: (G_100751999 or G_100770000 or G_100689334) and G_100751585

31. heparan glucuronyltransferase II
   udp-d-glucuronate + heparan sulfate, precursor 3 => H+ + udp c9h11n2o12p2 + heparan sulfate, precursor 4  (Golgi apparatus)
   Genes: G_100689334 and G_100751585

32. alpha-N-acetylglucosaminyltransferase II
   udp-n-acetyl-d-glucosamine + heparan sulfate, precursor 4 => H+ + udp c9h11n2o12p2 + heparan sulfate, precursor 5  (Golgi apparatus)
   Genes: (G_100751999 or G_100770000 or G_100689334) and G_100751585

33. heparan glucuronyltransferase II
   udp-d-glucuronate + heparan sulfate, precursor 5 => H+ + udp c9h11n2o12p2 + heparan sulfate, precursor 6  (Golgi apparatus)
   Genes: G_100689334 and G_100751585

34. alpha-N-acetylglucosaminyltransferase II
   udp-n-acetyl-d-glucosamine + heparan sulfate, precursor 6 => H+ + udp c9h11n2o12p2 + heparan sulfate, precursor 7  (Golgi apparatus)
   Genes: (G_100751999 or G_100770000 or G_100689334) and G_100751585

35. heparan glucuronyltransferase II
   udp-d-glucuronate + heparan sulfate, precursor 7 => H+ + udp c9h11n2o12p2 + heparan sulfate, precursor 8  (Golgi apparatus)
   Genes: G_100689334 and G_100751585

36. alpha-N-acetylglucosaminyltransferase II
   udp-n-acetyl-d-glucosamine + heparan sulfate, precursor 8 => H+ + udp c9h11n2o12p2 + heparan sulfate, precursor 9  (Golgi apparatus)
   Genes: (G_100751999 or G_100770000 or G_100689334) and G_100751585

37. GlcNAc N-deacetylase / N-sulfotransferase
   4 h2o + 4 3'-phosphoadenosine 5'-phosphosulfate; (2r,3s,4r,5r)-5-(6-amino-9h-purin-9-yl)-4-hydroxy-2-({[(sulfonatooxy)phosphinato]oxy}methyl)oxolan-3-yl phosphate + heparan sulfate, precursor 9 => 4 H+ + 4 adenosine 3',5'-bismonophosphate + 4 acetate + heparan sulfate, precursor 10  (Golgi apparatus)
   Genes: G_100758983 or G_100762108 or G_100766710 or G_100758914

38. heparosan-N-sulfate-glucuronate 5-epimerase
   heparan sulfate, precursor 10 => heparan sulfate, precursor 11  (Golgi apparatus)
   Genes: G_100754874

39. uronyl 2-sulfotransferase, Golgi
   2 3'-phosphoadenosine 5'-phosphosulfate; (2r,3s,4r,5r)-5-(6-amino-9h-purin-9-yl)-4-hydroxy-2-({[(sulfonatooxy)phosphinato]oxy}methyl)oxolan-3-yl phosphate + heparan sulfate, precursor 11 => 2 H+ + 2 adenosine 3',5'-bismonophosphate + heparan sulfate, precursor 12  (Golgi apparatus)
   Genes: G_100760748

40. heparan sulfate 6-sulfotransferase, Golgi apparatus
   3 3'-phosphoadenosine 5'-phosphosulfate; (2r,3s,4r,5r)-5-(6-amino-9h-purin-9-yl)-4-hydroxy-2-({[(sulfonatooxy)phosphinato]oxy}methyl)oxolan-3-yl phosphate + heparan sulfate, precursor 12 => 3 H+ + 3 adenosine 3',5'-bismonophosphate + heparan sulfate, precursor 13  (Golgi apparatus)
   Genes: G_100765877 or G_100689173 or G_100763313

41. heparin-glucosamine 3-O-sulfotransferase
   3'-phosphoadenosine 5'-phosphosulfate; (2r,3s,4r,5r)-5-(6-amino-9h-purin-9-yl)-4-hydroxy-2-({[(sulfonatooxy)phosphinato]oxy}methyl)oxolan-3-yl phosphate + heparan sulfate, precursor 13 => H+ + adenosine 3',5'-bismonophosphate + heparan sulfate, precursor 14  (Golgi apparatus)
   Genes: G_100759378 or G_100765580 or G_100770573 or G_100763965 or G_100766299

42. heparin-glucosamine 3-O-sulfotransferase
   3'-phosphoadenosine 5'-phosphosulfate; (2r,3s,4r,5r)-5-(6-amino-9h-purin-9-yl)-4-hydroxy-2-({[(sulfonatooxy)phosphinato]oxy}methyl)oxolan-3-yl phosphate + heparan sulfate, precursor 14 => H+ + adenosine 3',5'-bismonophosphate + heparan sulfate, precursor 15  (Golgi apparatus)
   Genes: G_100759378 or G_100765580 or G_100770573 or G_100763965 or G_100766299

43. heparin-glucosamine 3-O-sulfotransferase
   3'-phosphoadenosine 5'-phosphosulfate; (2r,3s,4r,5r)-5-(6-amino-9h-purin-9-yl)-4-hydroxy-2-({[(sulfonatooxy)phosphinato]oxy}methyl)oxolan-3-yl phosphate + heparan sulfate, precursor 15 => H+ + adenosine 3',5'-bismonophosphate + heparan sulfate proteoglycan  (Golgi apparatus)
   Genes: G_100759378 or G_100765580 or G_100770573 or G_100763965 or G_100766299

44. UDP-xylose:protein xylosyltransferase, endoplasmic reticulum
   udp-d-xylose + protein-linked serine residue (glycosaminoglycan attachment site) => H+ + udp c9h11n2o12p2 + xyl-l-ser (protein)  (endoplasmic reticulum)
   Genes: G_100756878 or G_100759604 or G_107980432

Genes: G_100754969, G_100770830, G_100770803, G_100765856, G_100767985, G_100767598, G_100769652, G_100775050, G_100754874, G_100760284, G_100689334, G_100751585, G_100750701, G_100689419, G_100756696, G_100758983, G_100762108, G_100766710, G_100758914, G_100751999, G_100770000, G_100760763, G_100760748, G_100759378, G_100765580, G_100770573, G_100763965, G_100766299, G_100762689, G_100753239, G_100771243, G_100771304, G_100765877, G_100689173, G_100763313, G_103163077, G_100756878, G_100759604, G_107980432

Subsystem: Chondroitin / heparan sulfate biosynthesis